Generated from BioCyc Pathway/Genome Database (SystemsBioinformatics/pub-data): Arginine and proline metabolism
Organism: Pseudomonas putida KT2440
3 reactions and 4 genes.
The model file names no subsystems; reactions are grouped by the subsystem or pathway that their identifiers have in BiGG, VMH, KEGG or MetaCyc, so a group may be only a fragment of its pathway.

- 1-pyrroline-2-carboxylate + NADPH + 2 H+ => L-proline + NADP+ in the CCO-CYTOSOL. L-proline:NADP+ 2-oxidoreductase (EC 1.5.1.21), encoded by PP_3591. BIOCYC: RXN-16268
- N-acetylputrescine + H2O <=> acetate + putrescine in the CCO-CYTOSOL. N-Acetylputrescine acetylhydrolase (EC 3.5.1.62), encoded by PP_5340. BIOCYC: ACETYLPUTRESCINE-DEACETYLASE-RXN
- carbamoyl phosphate + L-ornithine <=> L-citrulline + H+ + phosphate in the CCO-CYTOSOL. Carbamoyl-phosphate:L-ornithine carbamoyltransferase (EC 2.1.3.3), encoded by (PP_1000) or (PP_1079). BIOCYC: RXN-13482

Genes: PP_3591, PP_5340, PP_1000, PP_1079